Naphthalene degradation in Escherichia coli NCCP15658
Subsystem of AGORA2 Escherichia coli NCCP15658, a genome-scale metabolic model of Escherichia coli NCCP15658, version 2.01. It holds 5 reactions and 3 genes.

1. salicylate,NADH:oxygen oxidoreductase, EC 1.14.13.1
   4-Hydroxymethylsalicylate + 2 proton + Nicotinamide adenine dinucleotide - reduced + O2 => 4-Hydroxymethylcatechol + Carbon dioxide + Water + Nicotinamide adenine dinucleotide  (cytosol)
   Genes: WP_000170147.1
   MetaNetX MNXR74932

2. salicylate,NADH:oxygen oxidoreductase, EC 1.14.13.1
   2 proton + m-Cresotic acid + Nicotinamide adenine dinucleotide - reduced + O2 => 4-Methylcatechol + Carbon dioxide + Water + Nicotinamide adenine dinucleotide  (cytosol)
   Genes: WP_000170147.1
   MetaNetX MNXR60327

3. Spore photoproduct lyase (EC 4.1.99.-)
   2-Methylnaphthalene + Fumarate => Naphthyl-2-methyl-succinic acid  (cytosol)
   Genes: WP_001076997.1
   MetaNetX MNXR74911

4. Acetyl-CoA:acetoacetyl-CoA transferase, alpha subunit (EC 2.8.3.8), EC 2.8.3.-
   Naphthyl-2-methyl-succinic acid + Succinyl-CoA <=> Naphthyl-2-methyl-succinyl-CoA + Succinate  (cytosol)
   Genes: WAI_RS0110960 and WAI_RS0110960
   MetaNetX MNXR74912

5. salicylate,NADH:oxygen oxidoreductase, EC 1.14.13.1
   3-Methylsalicylate + 2 proton + Nicotinamide adenine dinucleotide - reduced + O2 => 3-Methylcatechol + Carbon dioxide + Water + Nicotinamide adenine dinucleotide  (cytosol)
   Genes: WP_000170147.1
   MetaNetX MNXR60320

Genes: WP_000170147.1, WP_001076997.1, WAI_RS0110960